Citrate cycle (TCA cycle) in Sinorhizobium meliloti (strain SM11)
Subsystem of Path2Models BMID000000142306, a genome-scale metabolic model of Sinorhizobium meliloti (strain SM11). It holds 26 reactions and 32 genes.
The model assigns no subsystems; reactions are grouped by the KEGG pathway of their KEGG reaction, so a group may be only a fragment of its pathway. Arrows are two-way because the pipeline did not curate directions.

1. oxalosuccinate carboxy-lyase (2-oxoglutarate-forming), EC 1.1.1.41, 1.1.1.42, 4.1.1.-
   H(+) + oxalatosuccinate(3-) <-> CO(2) + 2-oxoglutarate  (intracellular)
   Genes: SM11_chr1606

2. R00621, EC 1.2.4.2
   2 H(+) + 2-oxoglutarate + Thiamine diphosphate <-> CO(2) + 3-Carboxy-1-hydroxypropyl-ThPP  (intracellular)
   Genes: SM11_chr3232 or SM11_chr2118 or SM11_chr3107 or SM11_chr3227 or SM11_chr3231 or SM11_pD0028

3. R03316, EC 1.2.4.2
   [Dihydrolipoyllysine-residue succinyltransferase] S-succinyldihydrolipoyllysine + Thiamine diphosphate <-> 3-Carboxy-1-hydroxypropyl-ThPP + Enzyme N6-(lipoyl)lysine  (intracellular)
   Genes: SM11_chr3232 or SM11_chr2118 or SM11_chr3107 or SM11_chr3227 or SM11_chr3231 or SM11_pD0028

4. R03270, EC 1.2.4.1
   H(+) + [Dihydrolipoyllysine-residue acetyltransferase] S-acetyldihydrolipoyllysine + Thiamine diphosphate <-> 2-Hydroxyethyl-ThPP + Enzyme N6-(lipoyl)lysine  (intracellular)
   Genes: SM11_chr2122 or SM11_chr2123 or SM11_chr2118 or SM11_chr2121 or SM11_chr3107 or SM11_chr3227

5. pyruvate:thiamin diphosphate acetaldehydetransferase (decarboxylating), EC 1.2.4.1, 2.2.1.6, 4.1.1.1
   H(+) + H(+) + pyruvate + Thiamine diphosphate <-> CO(2) + 2-Hydroxyethyl-ThPP  (intracellular)
   Genes: SM11_chr2122 or SM11_chr2123 or SM11_chr0193 or SM11_chr1112 or SM11_chr1205 or SM11_chr1206 or SM11_pC0439 or SM11_chr2118 or SM11_chr2121 or SM11_chr3107 or SM11_chr3227

6. ATP:oxaloacetate carboxy-lyase (transphosphorylating;phosphoenolpyruvate-forming), EC 4.1.1.49
   CO(2) + ADP + phosphoenolpyruvate <-> ATP + oxaloacetate  (intracellular)
   Genes: SM11_chr3509

7. acetyl-CoA:oxaloacetate C-acetyltransferase (thioester-hydrolysing), EC 2.3.3.1, 2.3.3.3, 4.1.3.7
   H2O + acetyl-CoA(4-) + oxaloacetate <-> H(+) + CoA + citrate  (intracellular)
   Genes: SM11_chr2058 or SM11_chr3301

8. citrate hydro-lyase (cis-aconitate-forming), EC 4.2.1.3, 4.2.1.4
   H2O + cis-aconitate(3-) <-> citrate  (intracellular)
   Genes: SM11_chr3357

9. acetyl-CoA:oxaloacetate C-acetyltransferase [(pro-S)-carboxymethyl-forming, ADP-phosphorylating], EC 2.3.3.8, 4.1.3.6
   CoA + citrate + ATP <-> acetyl-CoA(4-) + oxaloacetate + ADP + phosphate  (intracellular)
   Genes: SM11_chr2058 or SM11_chr3301

10. acetyl-CoA:enzyme N6-(dihydrolipoyl)lysine S-acetyltransferase, EC 2.3.1.12
   dihydrolipoylprotein + acetyl-CoA(4-) <-> CoA + [Dihydrolipoyllysine-residue acetyltransferase] S-acetyldihydrolipoyllysine  (intracellular)
   Genes: SM11_chr2121 or SM11_chr2118 or SM11_chr2122 or SM11_chr2123 or SM11_chr3107 or SM11_chr3227

11. pyruvate:ferredoxin 2-oxidoreductase (CoA-acetylating), EC 1.2.7.-, 1.2.7.1
   H(+) + CO(2) + reduced ferredoxin + acetyl-CoA(4-) <-> CoA + oxidized ferredoxin + pyruvate  (intracellular)
   Genes: SM11_chr2118 or SM11_chr2121 or SM11_chr2122 or SM11_chr2123 or SM11_chr3107 or SM11_chr3227

12. 2-oxoglutarate:ferredoxin oxidoreductase (decarboxylating), EC 1.2.7.3
   2 H(+) + CO(2) + 2 reduced ferredoxin + succinyl-CoA(5-) <-> CoA + 2 oxidized ferredoxin + 2-oxoglutarate  (intracellular)
   Genes: SM11_chr2118 or SM11_chr3107 or SM11_chr3227 or SM11_chr3231 or SM11_chr3232 or SM11_pD0028

13. Isocitrate:NAD+ oxidoreductase (decarboxylating), EC 1.1.1.286, 1.1.1.41
   NAD(+) + isocitrate(3-) <-> NADH(2-) + CO(2) + 2-oxoglutarate  (intracellular)
   Genes: SM11_chr1606

14. GTP:oxaloacetate carboxy-lyase (adding GTP;phosphoenolpyruvate-forming), EC 4.1.1.32
   H(+) + oxaloacetate + GTP <-> CO(2) + GDP(2-) + phosphoenolpyruvate  (intracellular)
   Genes: SM11_chr3509

15. ITP:oxaloacetate carboxy-lyase (adding ITP; phosphoenolpyruvate-forming), EC 4.1.1.32, 4.1.1.49
   H(+) + CO(2) + phosphoenolpyruvate + IDP <-> ITP(3-) + oxaloacetate  (intracellular)
   Genes: SM11_chr3509

16. Succinate:CoA ligase (IDP-forming), EC 6.2.1.4
   H(+) + phosphate + IDP + succinyl-CoA(5-) <-> CoA + succinate(2-) + ITP(3-)  (intracellular)
   Genes: SM11_chr3233 or SM11_chr3234

17. Succinate:CoA ligase (ADP-forming), EC 6.2.1.4, 6.2.1.5
   ADP + phosphate + succinyl-CoA(5-) <-> CoA + succinate(2-) + ATP  (intracellular)
   Genes: SM11_chr3233 or SM11_chr3234

18. Succinate:CoA ligase (GDP-forming), EC 6.2.1.4
   H(+) + CoA + succinate(2-) + GTP <-> GDP(2-) + phosphate + succinyl-CoA(5-)  (intracellular)
   Genes: SM11_chr3233 or SM11_chr3234

19. succinyl-CoA:enzyme N6-(dihydrolipoyl)lysine S-succinyltransferase, EC 2.3.1.61
   dihydrolipoylprotein + succinyl-CoA(5-) <-> CoA + [Dihydrolipoyllysine-residue succinyltransferase] S-succinyldihydrolipoyllysine  (intracellular)
   Genes: SM11_chr3231 or SM11_pD0028 or SM11_chr2118 or SM11_chr3107 or SM11_chr3227 or SM11_chr3232

20. Succinate:ubiquinone oxidoreductase, EC 1.3.5.1
   succinate(2-) + Ubiquinone <-> Ubiquinol + fumarate(2-)  (intracellular)
   Genes: SM11_chr3248 or SM11_chr3249 or SM11_chr3250 or SM11_chr3251

21. (S)-malate hydro-lyase (fumarate-forming), EC 4.2.1.2
   H2O + fumarate(2-) <-> (S)-malate  (intracellular)
   Genes: SM11_chr1540

22. (S)-malate:NAD+ oxidoreductase, EC 1.1.1.299, 1.1.1.37, 1.1.1.38
   H(+) + NADH(2-) + oxaloacetate <-> NAD(+) + (S)-malate  (intracellular)
   Genes: SM11_chr3235

23. enzyme N6-(dihydrolipoyl)lysine:NAD+ oxidoreductase, EC 1.8.1.4
   H(+) + NADH(2-) + Enzyme N6-(lipoyl)lysine <-> dihydrolipoylprotein + NAD(+)  (intracellular)
   Genes: SM11_chr2118 or SM11_chr3107 or SM11_chr3227 or SM11_chr3231 or SM11_chr3232 or SM11_pD0028 or SM11_chr3104 or SM11_chr3105 or SM11_chr3106 or SM11_pD0027 or SM11_chr2121 or SM11_chr2122 or SM11_chr2123

24. Pyruvate:carbon-dioxide ligase (ADP-forming), EC 6.4.1.1
   pyruvate + ATP + bicarbonate <-> H(+) + oxaloacetate + ADP + phosphate  (intracellular)
   Genes: SM11_chr3404

25. Isocitrate:NADP+ oxidoreductase, EC 1.1.1.42
   H(+) + oxalatosuccinate(3-) + NADPH <-> NADP(+) + isocitrate(3-)  (intracellular)
   Genes: SM11_chr1606

26. isocitrate hydro-lyase (cis-aconitate-forming), EC 4.2.1.3
   H2O + cis-aconitate(3-) <-> isocitrate(3-)  (intracellular)
   Genes: SM11_chr3357